Cell Envelope Biosynthesis in an organism or community that the file does not name
Subsystem of iCTH665 (maranasgroup/iCTH669), a genome-scale metabolic model of an organism or community that the file does not name. It holds 47 reactions and 34 genes.
The model file names no subsystems; reactions are grouped by the subsystem or pathway that their identifiers have in BiGG, VMH, KEGG or MetaCyc, so a group may be only a fragment of its pathway.

reaction | equation | compartment | EC | gene rule | PMID
UDP-N-acetylglucosamine 2-epimerase | UDP N acetylglucosamine c => UDP N acetyl D mannosamine c | cytosol | 5.1.3.14 | GenBank_UDP__N__acetylglucosamine_2__epimerase_Clo1313_0188 | -
UDP-N-acetylglucosamine 1-carboxyvinyltransferase | Phosphoenolpyruvate_c + UDP N acetylglucosamine c => Phosphate_c + UDP N acetylglucosamine enolpyruvate c | cytosol | 2.5.1.7 | GenBank_UDP__N__acetylglucosamine_1__carboxyvinyltransferase_Clo1313_0202 or GenBank_UDP__N__acetylglucosamine_1__carboxyvinyltransferase_Clo1313_2989 or GenBank_UDP__N__acetylglucosamine_1__carboxyvinyltransferase_Clo1313_1245 | -
5'-nucleotidase (UMP) | GDP mannose c + Phosphate_c => GDP_c + D Mannose1 phosphate c + H plus c | cytosol | 2.7.7.22 | - | - Closed in the default model.
Alpha-D-glucose cytidylyltransferase | CTP_c + H plus c + Glucose 1 phosphate c => CDP glucose c + PPi_c | cytosol | 2.7.7.33 | GenBank_glucose__1__phosphate_cytidylyltransferase_Clo1313_0148 | -
CDP glucose 4 6 dehydratase | CDP glucose c => CDP 4 dehydro 6 deoxy D glucose c + H2O_c | cytosol | 4.2.1.45 | GenBank_CDP__glucose_4,6__dehydratase_Clo1313_0147 | -
CDP 4 dehydro 6 deoxyglucose reductase | CDP 4 dehydro 6 deoxy D glucose c + H plus c + NADH_c => CDP 4 dehydro 3 6 dideoxy D glucose c + H2O_c + NAD_c | cytosol | 1.17.1.1 | GenBank_DegT/DnrJ/EryC1/StrS_aminotransferase_Clo1313_0145 | -
3-hydroxyacyl-[acyl-carrier-protein] dehydratase (n-C10:0) | R 3 Hydroxydecanoyl acyl carrier protein c <=> H2O_c + 2E Decenoyl acp c | cytosol | 2.3.1.-, 2.3.1.85, 2.3.1.86, 4.2.1.58, 4.2.1.59, 4.2.1.60, 4.2.1.61 | GenBank_beta__hydroxyacyl__acyl__carrier__protein_dehydratase_FabZ_Clo1313_0213 | -
3-hydroxyacyl-[acyl-carrier-protein] dehydratase (n-C8:0) | R 3 Hydroxyoctanoyl acyl carrier protein c + H plus c <=> H2O_c + 2E Octenoyl acp c | cytosol | 2.3.1.-, 2.3.1.85, 2.3.1.86, 4.2.1.58, 4.2.1.59, 4.2.1.61 | GenBank_beta__hydroxyacyl__acyl__carrier__protein_dehydratase_FabZ_Clo1313_0213 | -
3-hydroxyacyl-[acyl-carrier-protein] dehydratase (n-C16:0) | R 3 hydroxypalmitoyl acyl carrierprotein c <=> H2O_c + 2E Hexadecenoyl acp c | cytosol | 2.3.1.-, 2.3.1.85, 2.3.1.86, 4.2.1.59, 4.2.1.61 | GenBank_beta__hydroxyacyl__acyl__carrier__protein_dehydratase_FabZ_Clo1313_0213 | -
3-hydroxyacyl-[acyl-carrier-protein] dehydratase (n-C14:0) | HMA_c <=> H2O_c + 2E Tetradecenoyl acp c | cytosol | 2.3.1.-, 2.3.1.85, 2.3.1.86, 4.2.1.59, 4.2.1.61 | GenBank_beta__hydroxyacyl__acyl__carrier__protein_dehydratase_FabZ_Clo1313_0213 | -
3-hydroxyacyl-[acyl-carrier-protein] dehydratase (n-C6:0) | D 3 Hydroxyhexanoyl acp c <=> H2O_c + 2E Hexenoyl acp c | cytosol | 2.3.1.-, 2.3.1.85, 2.3.1.86, 4.2.1.58, 4.2.1.59 | GenBank_beta__hydroxyacyl__acyl__carrier__protein_dehydratase_FabZ_Clo1313_0213 | -
3-hydroxyacyl-[acyl-carrier-protein] dehydratase (n-C12:0) | D 3 Hydroxydodecanoyl acp c <=> H2O_c + 2E Dodecenoyl acp c | cytosol | 2.3.1.-, 2.3.1.85, 2.3.1.86, 4.2.1.58, 4.2.1.59, 4.2.1.60, 4.2.1.61 | GenBank_beta__hydroxyacyl__acyl__carrier__protein_dehydratase_FabZ_Clo1313_0213 | -
3-hydroxyacyl-[acyl-carrier-protein] dehydratase (n-C18:0) | R 3 Hydroxyoctadecanoyl acyl carrierprotein c <=> H2O_c + trans octadec 2 enoyl acyl carrier protein c | cytosol | 4.2.1.-, 4.2.1.59, 4.2.1.134 | GenBank_beta__hydroxyacyl__acyl__carrier__protein_dehydratase_FabZ_Clo1313_0213 | -
UDPglucose 6-dehydrogenase | H2O_c + 2 NAD_c + UDP glucose c => 3 H plus c + 2 NADH_c + UDPglucuronate_c | cytosol | 1.1.1.22 | GenBank_nucleotide_sugar_dehydrogenase_Clo1313_0901 | -
UDP-N-acetylenolpyruvoylglucosamine reductase | H plus c + NADPH_c + UDP N acetylglucosamine enolpyruvate c => NADP_c + UDP MurNAc c | cytosol | 1.1.1.158 | GenBank_UDP__N__acetylenolpyruvoylglucosamine_reductase_Clo1313_2119 | -
3-oxoacyl-[acyl-carrier-protein] reductase (n-C4:0) | R 3 Hydroxybutanoyl acyl carrier protein c + NADP_c <=> Acetoacetyl ACP c + H plus c + NADPH_c | cytosol | 1.1.1.100, 2.3.1.85, 2.3.1.86 | GenBank_3__oxoacyl__acyl__carrier__protein_reductase_Clo1313_1283 or GenBank_short__chain_dehydrogenase/reductase_SDR_Clo1313_2272 | -
Enoyl-[acyl-carrier-protein] reductase (NADH) (n-C4:0 | Butyryl ACP c + NAD_c <=> But 2 enoyl acyl carrier protein c + H plus c + NADH_c | cytosol | 1.3.1.9, 2.3.1.86 | GenBank_short__chain_dehydrogenase/reductase_SDR_Clo1313_0720 | -
3-oxoacyl-[acyl-carrier-protein] reductase (n-C10:0) | R 3 Hydroxydecanoyl acyl carrier protein c + NADP_c <=> 3 oxodecanoyl acp c + H plus c + NADPH_c | cytosol | 1.1.1.100, 2.3.1.85, 2.3.1.86 | GenBank_3__oxoacyl__acyl__carrier__protein_reductase_Clo1313_1283 or GenBank_short__chain_dehydrogenase/reductase_SDR_Clo1313_2272 | -
3-oxoacyl-[acyl-carrier-protein] reductase (n-C8:0) | R 3 Hydroxyoctanoyl acyl carrier protein c + NADP_c <=> 3 oxooctanoyl acp c + H plus c + NADPH_c | cytosol | 1.1.1.100, 2.3.1.85, 2.3.1.86 | GenBank_3__oxoacyl__acyl__carrier__protein_reductase_Clo1313_1283 or GenBank_short__chain_dehydrogenase/reductase_SDR_Clo1313_2272 | -
3-oxoacyl-[acyl-carrier-protein] reductase (n-C16:0) | R 3 hydroxypalmitoyl acyl carrierprotein c + NADP_c <=> 3 oxohexadecanoyl acp c + H plus c + NADPH_c | cytosol | 1.1.1.100, 2.3.1.85, 2.3.1.86 | GenBank_3__oxoacyl__acyl__carrier__protein_reductase_Clo1313_1283 or GenBank_short__chain_dehydrogenase/reductase_SDR_Clo1313_2272 | -
3-oxoacyl-[acyl-carrier-protein] reductase (n-C14:0) | HMA_c + NADP_c <=> 3 oxotetradecanoyl acp c + H plus c + NADPH_c | cytosol | 1.1.1.100, 2.3.1.85, 2.3.1.86 | GenBank_3__oxoacyl__acyl__carrier__protein_reductase_Clo1313_1283 or GenBank_short__chain_dehydrogenase/reductase_SDR_Clo1313_2272 | -
Enoyl-[acyl-carrier-protein] reductase (NADH) (n-C12:0) | Dodecanoyl ACP c + NAD_c <=> H plus c + NADH_c + 2E Dodecenoyl acp c | cytosol | 1.3.1.9, 2.3.1.86 | GenBank_short__chain_dehydrogenase/reductase_SDR_Clo1313_0720 | -
3-oxoacyl-[acyl-carrier-protein] synthase (n-C14:0) | Dodecanoyl ACP c + H plus c + Malonyl acyl carrierprotein c => 3 oxotetradecanoyl acp c + acyl carrier protein (ACP) + CO2_c | cytosol | 2.3.1.41, 2.3.1.85, 2.3.1.86, 2.3.1.179 | GenBank_3__oxoacyl__acyl__carrier__protein_synthase_2_Clo1313_1285 or GenBank_Beta__ketoacyl_synthase_Clo1313_2097 or GenBank_3__oxoacyl__acyl__carrier__protein_synthase_III_Clo1313_1281 or GenBank_Beta__ketoacyl__acyl__carrier__protein_synthase_I_Clo1313_2100 or GenBank_Beta__ketoacyl__acyl__carrier__protein_synthase_I_Clo1313_2102 | -
3-oxoacyl-[acyl-carrier-protein] synthase (n-C6:0) | Butyryl ACP c + H plus c + Malonyl acyl carrierprotein c => 3 Oxohexanoyl acp c + acyl carrier protein (ACP) + CO2_c | cytosol | 2.3.1.41, 2.3.1.85, 2.3.1.86, 2.3.1.179 | GenBank_3__oxoacyl__acyl__carrier__protein_synthase_2_Clo1313_1285 | -
3-oxoacyl-[acyl-carrier-protein] reductase (n-C6:0) | D 3 Hydroxyhexanoyl acp c + NADP_c <=> 3 Oxohexanoyl acp c + H plus c + NADPH_c | cytosol | 1.1.1.100, 2.3.1.85, 2.3.1.86 | GenBank_3__oxoacyl__acyl__carrier__protein_reductase_Clo1313_1283 or GenBank_short__chain_dehydrogenase/reductase_SDR_Clo1313_2272 | -
Hexanoyl-[acyl-carrier protein]:malonyl-CoA C-acyltransferase(decarboxylating, oxoacyl- and enoyl-reducing) | Hexanoyl ACP c + NAD_c <=> H plus c + NADH_c + 2E Hexenoyl acp c | cytosol | 1.3.1.9, 2.3.1.86 | GenBank_short__chain_dehydrogenase/reductase_SDR_Clo1313_0720 | -
Octanoyl-[acyl-carrier protein]:malonyl-CoA C-acyltransferase(decarboxylating, oxoacyl- and enoyl-reducing) | NAD_c + Octanoyl ACP c <=> 2 H plus c + NADH_c + 2E Octenoyl acp c | cytosol | 1.3.1.9, 2.3.1.86 | GenBank_short__chain_dehydrogenase/reductase_SDR_Clo1313_0720 | -
Octanoyl-[acyl-carrier protein]:malonyl-[acyl-carrier-protein] C-acyltransferase (decarboxylating) | H plus c + Malonyl acyl carrierprotein c + Octanoyl ACP c => 3 oxodecanoyl acp c + acyl carrier protein (ACP) + CO2_c | cytosol | 2.3.1.41, 2.3.1.85, 2.3.1.86, 2.3.1.179 | GenBank_3__oxoacyl__acyl__carrier__protein_synthase_2_Clo1313_1285 or GenBank_Beta__ketoacyl_synthase_Clo1313_2097 or GenBank_3__oxoacyl__acyl__carrier__protein_synthase_III_Clo1313_1281 or GenBank_Beta__ketoacyl__acyl__carrier__protein_synthase_I_Clo1313_2100 or GenBank_Beta__ketoacyl__acyl__carrier__protein_synthase_I_Clo1313_2102 | -
Decanoyl-[acyl-carrier protein]:malonyl-[acyl-carrier-protein] C-acyltransferase (decarboxylating) | Decanoyl ACP c + H plus c + Malonyl acyl carrierprotein c => 3 oxododecanoyl acp c + acyl carrier protein (ACP) + CO2_c | cytosol | 2.3.1.41, 2.3.1.85, 2.3.1.86, 2.3.1.179 | GenBank_3__oxoacyl__acyl__carrier__protein_synthase_2_Clo1313_1285 or GenBank_Beta__ketoacyl_synthase_Clo1313_2097 or GenBank_3__oxoacyl__acyl__carrier__protein_synthase_III_Clo1313_1281 or GenBank_Beta__ketoacyl__acyl__carrier__protein_synthase_I_Clo1313_2100 or GenBank_Beta__ketoacyl__acyl__carrier__protein_synthase_I_Clo1313_2102 | -
3-oxoacyl-[acyl-carrier-protein] reductase (n-C12:0) | D 3 Hydroxydodecanoyl acp c + NADP_c <=> 3 oxododecanoyl acp c + H plus c + NADPH_c | cytosol | 1.1.1.100, 2.3.1.85, 2.3.1.86 | GenBank_3__oxoacyl__acyl__carrier__protein_reductase_Clo1313_1283 or GenBank_short__chain_dehydrogenase/reductase_SDR_Clo1313_2272 | -
Tetradecanoyl-[acyl-carrier protein]:malonyl-CoA C-acyltransferase(decarboxylating, oxoacyl- and enoyl-reducing) | NAD_c + Myristoyl ACP c <=> H plus c + NADH_c + 2E Tetradecenoyl acp c | cytosol | 1.3.1.9, 2.3.1.86 | GenBank_short__chain_dehydrogenase/reductase_SDR_Clo1313_0720 | -
Tetradecanoyl-[acyl-carrier protein]:malonyl-[acyl-carrier-protein] C-acyltransferase (decarboxylating) | H plus c + Malonyl acyl carrierprotein c + Myristoyl ACP c => 3 oxohexadecanoyl acp c + acyl carrier protein (ACP) + CO2_c | cytosol | 2.3.1.41, 2.3.1.85, 2.3.1.86, 2.3.1.179 | GenBank_3__oxoacyl__acyl__carrier__protein_synthase_2_Clo1313_1285 or GenBank_Beta__ketoacyl_synthase_Clo1313_2097 or GenBank_3__oxoacyl__acyl__carrier__protein_synthase_III_Clo1313_1281 or GenBank_Beta__ketoacyl__acyl__carrier__protein_synthase_I_Clo1313_2100 or GenBank_Beta__ketoacyl__acyl__carrier__protein_synthase_I_Clo1313_2102 | -
Decanoyl-[acyl-carrier protein]:malonyl-CoA C-acyltransferase(decarboxylating, oxoacyl- and enoyl-reducing) | Decanoyl ACP c + NAD_c <=> NADH_c + 2E Decenoyl acp c | cytosol | 1.3.1.9, 2.3.1.86 | GenBank_short__chain_dehydrogenase/reductase_SDR_Clo1313_0720 | -
UDP-N-acetylmuramoyl-L-alanine synthetase | L Alanine c + ATP_c + UDP MurNAc c => ADP_c + H plus c + Phosphate_c + UDP N acetylmuramoyl L alanine c | cytosol | 6.3.2.8 | GenBank_UDP__N__acetylmuramate/alanine_ligase_Clo1313_0214 | -
UDP-N-acetylmuramoyl-L-alanyl-D-glutamate synthetase | ATP_c + D Glutamate c + UDP N acetylmuramoyl L alanine c => ADP_c + H plus c + Phosphate_c + UDP N acetylmuramoyl L alanyl D glutamate c | cytosol | 6.3.2.9 | GenBank_UDP__N__acetylmuramoylalanine/D__glutamate_ligase_Clo1313_1172 | -
UDP-N-acetylmuramoyl-L-alanyl-D-glutamate:(L)-meso-2,6-diaminoheptanedioate gamma-ligase (ADP-forming); | meso 2 6 Diaminopimelate c + ATP_c + UDP N acetylmuramoyl L alanyl D glutamate c => ADP_c + H plus c + Phosphate_c + UDP N acetylmuramoyl L alanyl D gamma glutamyl meso 2 6 diaminopimelate c | cytosol | 6.3.2.13 | GenBank_UDP__N__acetylmuramyl__tripeptide_synthetase_Clo1313_1240 | -
UDP-N-acetylmuramoyl-L-alanyl-D-glutamyl-meso-2,6-diaminopimeloyl-D-alanyl-D-alanine synthetase | ATP_c + Ala Ala c + UDP N acetylmuramoyl L alanyl D gamma glutamyl meso 2 6 diaminopimelate c => ADP_c + H plus c + Phosphate_c + UDP N acetylmuramoyl L alanyl D glutamyl 6 carboxy L lysyl D alanyl D alanine c | cytosol | 6.3.2.10 | GenBank_UDP__N__acetylmuramoylalanyl__D__glutamyl__2,6__diaminopimelate/D__alanyl__D__alanyl_ligase_Clo1313_1241 | -
GDP-D-mannose dehydratase | GDP mannose c <=> GDP 4 dehydro D rhamnose c + H2O_c | cytosol | 4.2.1.47 | GenBank_NAD__dependent_epimerase/dehydratase_Clo1313_0892 | -
Glutamine-fructose-6-phosphate transaminase | D fructose 6 phosphate c + L Glutamine c => D Glucosamine phosphate c + L Glutamate c | cytosol | 2.6.1.16 | GenBank_glucosamine/fructose__6__phosphate_aminotransferase,_isomerizing_Clo1313_1099 | -
Phosphoglucosamine mutase | D Glucosamine1 phosphate c <=> D Glucosamine phosphate c | cytosol | 5.4.2.10 | GenBank_phosphoglucosamine_mutase_Clo1313_1098 | -
Glutamate racemase | L Glutamate c <=> D Glutamate c | cytosol | 5.1.1.3 | GenBank_glutamate_racemase_Clo1313_2608 | -
D-alanine-D-alanine ligase (reversible) | 2 D Alanine c + ATP_c => ADP_c + Ala Ala c + H plus c + Phosphate_c | cytosol | 6.3.2.4 | GenBank_D__alanine/D__alanine_ligase_Clo1313_2609 or GenBank_ATP__dependent_carboxylate__amine_ligase_domain_protein_ATP__grasp_Clo1313_0236 | -
hexanoyl-[acyl-carrier protein]:malonyl-[acyl-carrier-protein] C-acyltransferase (decarboxylating) | Hexanoyl ACP c + Malonyl acyl carrierprotein c => 3 oxooctanoyl acp c + acyl carrier protein (ACP) + CO2_c | cytosol | 2.3.1.41, 2.3.1.85, 2.3.1.86, 2.3.1.179 | GenBank_3__oxoacyl__acyl__carrier__protein_synthase_2_Clo1313_1285 or GenBank_Beta__ketoacyl_synthase_Clo1313_2097 or GenBank_3__oxoacyl__acyl__carrier__protein_synthase_III_Clo1313_1281 or GenBank_Beta__ketoacyl__acyl__carrier__protein_synthase_I_Clo1313_2100 or GenBank_Beta__ketoacyl__acyl__carrier__protein_synthase_I_Clo1313_2102 | -
UDP-N-acetyl-D-glucosamine:undecaprenyl-diphospho-N-acetylmuramoyl-L-alanyl-gamma-D-glutamyl-meso-2,6-diaminopimeloyl-D-alanyl-D-alanine 4-beta-N-acetylglucosaminlytransferase | UDP N acetylglucosamine c + Undecaprenyl diphospho N acetylmuramoyl L alanyl D glutamyl meso 2 6 diaminopimeloyl D alanyl D alanine c => Undecaprenyl diphospho N acetylmuramoyl N acetylglucosamine L ala D glu meso 2 6 diaminopimeloyl D ala D ala c + UDP_c + H plus c | cytosol | 2.4.1.227 | GenBank_UDP__N__acetylglucosamine____N__acetylmuramyl__pentapeptide_pyrophosphoryl__undecaprenol_N__acetylglucosamine_transferase_Clo1313_1244 | -
Glucosamine-1-phosphate N-acetyltransferase | Acetyl CoA c + D Glucosamine1 phosphate c => N Acetyl D glucosamine1 phosphate c + CoA_c + H plus c | cytosol | 2.3.1.157 | GenBank_UDP__N__acetylglucosamine_pyrophosphorylase_Clo1313_0217 | -
DTDPglucose 4,6-dehydratase | dTDPglucose_c => dTDP 4 oxo 6 deoxy D glucose c + H2O_c | cytosol | 4.2.1.46 | GenBank_NAD__dependent_epimerase/dehydratase_Clo1313_1127 or GenBank_NAD__dependent_epimerase/dehydratase_Clo1313_2893 | -
DTDP-4-dehydrorhamnose 3,5-epimerase | dTDP 4 oxo 6 deoxy D glucose c => dTDP 4 oxo L rhamnose c | cytosol | 5.1.3.13 | GenBank_dTDP__4__dehydrorhamnose_3,5__epimerase_Clo1313_0887 or GenBank_dTDP__4__dehydrorhamnose_3,5__epimerase_Clo1313_0146 | -